Lactobacillus crispatus SJ-3C-US (Tjmoutinho/Lactobacillus): Pyrimidine metabolism
Organism: Lactobacillus crispatus
35 reactions and 35 genes.
The model file names no subsystems; reactions are grouped by the subsystem or pathway that their identifiers have in BiGG, VMH, KEGG or MetaCyc, so a group may be only a fragment of its pathway.

1. ATP:CMP phosphotransferase (rxn00364_c), EC 2.7.4.14, 2.7.4.25
   ATP + CMP + H+ <-> ADP + CDP  (cytosol)
   Genes: 575598_._3_._peg_._1165

2. 2'-Deoxycytidine diphosphate:oxidized-thioredoxin 2'-oxidoreductase (rxn06076_c), EC 1.17.4.1
   CDP + trdrd -> H2O + dCDP + trdox  (cytosol)
   Genes: (575598_._3_._peg_._2065 or 575598_._3_._peg_._896) and (575598_._3_._peg_._2066 or 575598_._3_._peg_._895) and 575598_._3_._peg_._2064

3. ATP:dCMP phosphotransferase (rxn01219_c), EC 2.7.4.14, 2.7.4.25
   ATP + H+ + dCMP <-> ADP + dCDP  (cytosol)
   Genes: 575598_._3_._peg_._1165

4. NADPH:oxidized-thioredoxin oxidoreductase (rxn05289_c), EC 1.6.4.5, 1.8.1.9
   NADPH + H+ + trdox <-> NADP + trdrd  (cytosol)
   Genes: 575598_._3_._peg_._1486 or 575598_._3_._peg_._501

5. 2'-Deoxyuridine 5'-triphosphate:oxydized-thioredoxin 2'-oxidoreductase (rxn05235_c), EC 1.17.4.2
   CTP + trdrd -> H2O + dCTP + trdox  (cytosol)
   Genes: 575598_._3_._peg_._780

6. 2'-Deoxyuridine 5'-triphosphate:oxydized-thioredoxin 2'-oxidoreductase (rxn05236_c), EC 1.17.4.2
   UTP + trdrd -> H2O + dUTP + trdox  (cytosol)
   Genes: 575598_._3_._peg_._780

7. dUTP nucleotidohydrolase (rxn01519_c), EC 3.6.1.19, 3.6.1.23
   H2O + dUTP -> PPi + 2 H+ + dUMP  (cytosol)
   Genes: 575598_._3_._peg_._1387

8. ATP:deoxyuridine 5'-phosphotransferase (rxn01518_c), EC 2.7.1.21
   ATP + Deoxyuridine <-> ADP + H+ + dUMP  (cytosol)
   Genes: 575598_._3_._peg_._586

9. ATP:dUMP phosphotransferase (rxn01517_c), EC 2.7.4.4, 2.7.4.9
   ATP + H+ + dUMP <-> ADP + dUDP  (cytosol)
   Genes: 575598_._3_._peg_._114

10. 5,10-Methylenetetrahydrofolate:dUMP C-methyltransferase (rxn01520_c), EC 2.1.1.45
   5-10-Methylenetetrahydrofolate + dUMP -> dTMP + Dihydrofolate  (cytosol)
   Genes: 575598_._3_._peg_._1232

11. ATP:thymidine 5'-phosphotransferase (rxn01143_c), EC 2.7.1.21
   ATP + Thymidine <-> ADP + H+ + dTMP  (cytosol)
   Genes: 575598_._3_._peg_._586

12. ATP:dTMP phosphotransferase (rxn01513_c), EC 2.7.4.12, 2.7.4.13, 2.7.4.9
   ATP + H+ + dTMP <-> ADP + dTDP  (cytosol)
   Genes: 575598_._3_._peg_._1422

13. 2'-Deoxyuridine 5'-diphosphate:oxidized-thioredoxin 2'-oxidoreductase (rxn06075_c), EC 1.17.4.1
   UDP + trdrd -> H2O + dUDP + trdox  (cytosol)
   Genes: (575598_._3_._peg_._2065 or 575598_._3_._peg_._896) and (575598_._3_._peg_._2066 or 575598_._3_._peg_._895) and 575598_._3_._peg_._2064

14. dCMP aminohydrolase (rxn01217_c), EC 3.5.4.12
   H2O + H+ + dCMP -> NH3 + dUMP  (cytosol)
   Genes: 575598_._3_._peg_._1818

15. Orotidine-5'-phosphate:diphosphate phospho-alpha-D-ribosyl-transferase (rxn01362_c), EC 2.4.2.10
   PRPP + Orotate -> PPi + H+ + Orotidylic acid  (cytosol)
   Genes: 575598_._3_._peg_._157

16. orotidine-5'-phosphate carboxy-lyase (UMP-forming) (rxn00710_c), EC 4.1.1.23
   H+ + Orotidylic acid -> CO2 + UMP  (cytosol)
   Genes: 575598_._3_._peg_._156

17. GTP:uridine 5'-phosphotransferase (rxn00713_c), EC 2.7.1.48
   GTP + Uridine <-> GDP + H+ + UMP  (cytosol)
   Genes: 575598_._3_._peg_._401 or 575598_._3_._peg_._402

18. ATP:UMP phosphotransferase (rxn00119_c), EC 2.7.4.14, 2.7.4.22, 2.7.4.4
   ATP + H+ + UMP <-> ADP + UDP  (cytosol)
   Genes: 575598_._3_._peg_._1342 or 575598_._3_._peg_._114

19. ATP:uridine 5'-phosphotransferase (rxn00709_c), EC 2.7.1.48
   ATP + Uridine <-> ADP + H+ + UMP  (cytosol)
   Genes: 575598_._3_._peg_._401 or 575598_._3_._peg_._402

20. ITP:uridine 5'-phosphotransferase (rxn00715_c), EC 2.7.1.48
   ITP + Uridine <-> H+ + IDP + UMP  (cytosol)
   Genes: 575598_._3_._peg_._401 or 575598_._3_._peg_._402

21. ITP:cytidine 5'-phosphotransferase (rxn00707_c), EC 2.7.1.48
   ITP + Cytidine <-> CMP + H+ + IDP  (cytosol)
   Genes: 575598_._3_._peg_._1165

22. (S)-Dihydroorotate amidohydrolase (rxn01465_c), EC 3.5.2.3
   H2O + S-Dihydroorotate <-> H+ + N-Carbamoyl-L-aspartate  (cytosol)
   Genes: 575598_._3_._peg_._152

23. GTP:cytidine 5'-phosphotransferase (rxn00369_c), EC 2.7.1.-, 2.7.1.48
   GTP + Cytidine <-> GDP + CMP + H+  (cytosol)
   Genes: 575598_._3_._peg_._401 or 575598_._3_._peg_._402

24. 2',3'-Cyclic CMP 3'-nucleotidohydrolase (rxn02762_c), EC 3.1.4.16
   H2O + 2',3'-Cyclic CMP -> H+ + 3'-CMP  (cytosol)
   Genes: 575598_._3_._peg_._1179

25. 2',3'-Cyclic UMP 3'-nucleotidohydrolase (rxn02522_c), EC 3.1.4.16
   H2O + 2',3'-Cyclic UMP -> H+ + 3'-UMP  (cytosol)
   Genes: 575598_._3_._peg_._1179

26. uracil hydro-lyase (adding D-ribose 5-phosphate;pseudouridine-5'-phosphate-forming) (rxn00776_c), EC 3.2.-.-, 4.2.1.70
   Uracil + ribose-5-phosphate -> H2O + Pseudouridine 5'-phosphate  (cytosol)
   Genes: 575598_._3_._peg_._1075 and 575598_._3_._peg_._1168 and 575598_._3_._peg_._614

27. UMP:diphosphate phospho-alpha-D-ribosyltransferase (rxn00711_c), EC 2.4.2.9
   Uracil + PRPP -> PPi + H+ + UMP  (cytosol)
   Genes: (575598_._3_._peg_._154 or 575598_._3_._peg_._1626) and 575598_._3_._peg_._590

28. UTP:L-glutamine amido-ligase (ADP-forming) (rxn00412_c), EC 6.3.4.2
   H2O + ATP + L-Glutamine + UTP -> ADP + Phosphate + L-Glutamate + CTP + 2 H+  (cytosol)
   Genes: 575598_._3_._peg_._1266

29. UTP:ammonia ligase(ADP-forming) (rxn00410_c), EC 6.3.4.2
   ATP + NH3 + UTP <-> ADP + Phosphate + CTP + 2 H+  (cytosol)
   Genes: 575598_._3_._peg_._1266

30. hydrogen-carbonate:L-glutamine amido-ligase (ADP-forming, carbamate-phosphorylating) (rxn00414_c), EC 6.3.5.5
   H2O + 2 ATP + L-Glutamine + H2CO3 -> 2 ADP + Phosphate + L-Glutamate + 2 H+ + Carbamoylphosphate  (cytosol)
   Genes: (575598_._3_._peg_._1073 or 575598_._3_._peg_._150) and (575598_._3_._peg_._1074 or 575598_._3_._peg_._151)

31. Carbamoyl-phosphate:L-aspartate carbamoyltransferase (rxn01018_c), EC 2.1.3.2
   L-Aspartate + Carbamoylphosphate -> Phosphate + H+ + N-Carbamoyl-L-aspartate  (cytosol)
   Genes: 575598_._3_._peg_._153

32. ATP:cytidine 5'-phosphotransferase (rxn00365_c), EC 2.7.1.-, 2.7.1.213, 2.7.1.48
   ATP + Cytidine <-> ADP + CMP + H+  (cytosol)
   Genes: 575598_._3_._peg_._401 or 575598_._3_._peg_._402

33. UTP:cytidine 5'-phosphotransferase (rxn00368_c), EC 2.7.1.48
   UTP + Cytidine <-> UDP + CMP + H+  (cytosol)
   Genes: 575598_._3_._peg_._401 or 575598_._3_._peg_._402

34. Deoxycytidine aminohydrolase (rxn01800_c), EC 3.5.4.14, 3.5.4.5
   H2O + H+ + Deoxycytidine -> NH3 + Deoxyuridine  (cytosol)
   Genes: 575598_._3_._peg_._121

35. Cytidine aminohydrolase (rxn01368_c), EC 3.5.4.5
   H2O + H+ + Cytidine -> NH3 + Uridine  (cytosol)
   Genes: 575598_._3_._peg_._121

Genes: 575598_._3_._peg_._1165, 575598_._3_._peg_._780, 575598_._3_._peg_._156, 575598_._3_._peg_._1818, 575598_._3_._peg_._157, 575598_._3_._peg_._152, 575598_._3_._peg_._401, 575598_._3_._peg_._402, 575598_._3_._peg_._1179, 575598_._3_._peg_._586, 575598_._3_._peg_._1075, 575598_._3_._peg_._1168, 575598_._3_._peg_._614, 575598_._3_._peg_._154, 575598_._3_._peg_._1626, 575598_._3_._peg_._590, 575598_._3_._peg_._1266, 575598_._3_._peg_._153, 575598_._3_._peg_._1073, 575598_._3_._peg_._150, 575598_._3_._peg_._1074, 575598_._3_._peg_._151, 575598_._3_._peg_._114, 575598_._3_._peg_._121, 575598_._3_._peg_._2065, 575598_._3_._peg_._896, 575598_._3_._peg_._2066, 575598_._3_._peg_._895, 575598_._3_._peg_._2064, 575598_._3_._peg_._1342, 575598_._3_._peg_._1387, 575598_._3_._peg_._1422, 575598_._3_._peg_._1486, 575598_._3_._peg_._501, 575598_._3_._peg_._1232